Pyrimidine metabolism in Dolosigranulum pigrum
Subsystem of 29394.120 (emmamglass/ProbioticsAndWomensHealth), a genome-scale metabolic model of Dolosigranulum pigrum. It holds 60 reactions and 41 genes.
The model file names no subsystems; reactions are grouped by the subsystem or pathway that their identifiers have in BiGG, VMH, KEGG or MetaCyc, so a group may be only a fragment of its pathway.
Gene identifiers with a prefix, such as amr:AM1_4247, appear to be sequence matches in KEGG and can belong to other species.

- dUTP + H2O → dUMP + PPi + 2 H+ in the cytosol. Dutp Pyrophosphatase (EC 3.6.1.19, 3.6.1.23), encoded by amr:AM1_4247 or dpm:FNV33_00660 or dpm:FNV33_05930 or ntr:B0W44_04475.
- H2O + dUMP → Deoxyuridine + Phosphate in the cytosol. 5'-Nucleotidase (Dump) (EC 3.1.3.5), encoded by vdn:NCTC11831_00268 or dpm:FNV33_00950 or bih:BIP78_1623.
- ATP + Deoxyuridine ⇌ ADP + H+ + dUMP in the cytosol. ATP:deoxyuridine 5'-phosphotransferase (EC 2.7.1.21), encoded by dpm:FNV33_07670.
- ATP + H+ + dUMP ⇌ dUDP + ADP in the cytosol. ATP:dUMP phosphotransferase (EC 2.7.4.4, 2.7.4.9), encoded by dpm:FNV33_01740.
- Uridine + dUTP ⇌ H+ + UMP + dUDP in the cytosol. dUTP:uridine 5'-phosphotransferase (EC 2.7.1.48), encoded by dpm:FNV33_07355.
- UMP + ATP + H+ ⇌ UDP + ADP in the cytosol. Ump Kinase (EC 2.7.4.14, 2.7.4.22, 2.7.4.4), encoded by dpm:FNV33_06200 or dpm:FNV33_04595.
- H2O + UMP → Phosphate + Uridine in the cytosol. Rxnqt-4150 (EC 3.1.3.5), encoded by dpm:FNV33_00950 or bih:BIP78_1623.
- H2O + H+ + Cytidine ⇌ NH3 + Uridine in the cytosol. Cytidine Deaminase (EC 3.5.4.5), encoded by dpm:FNV33_04865 or sagp:V193_04415.
- ITP + Uridine ⇌ H+ + IDP + UMP in the cytosol. ITP:uridine 5'-phosphotransferase (EC 2.7.1.48), encoded by dpm:FNV33_07355.
- ITP + Cytidine ⇌ CMP + H+ + IDP in the cytosol. ITP:cytidine 5'-phosphotransferase (EC 2.7.1.48), encoded by dpm:FNV33_07355.
- dGTP + Uridine ⇌ H+ + UMP + dGDP in the cytosol. dGTP:uridine 5'-phosphotransferase (EC 2.7.1.48), encoded by dpm:FNV33_07355.
- GTP + Uridine ⇌ GDP + H+ + UMP in the cytosol. GTP:uridine 5'-phosphotransferase (EC 2.7.1.48), encoded by dpm:FNV33_07355.
- UTP + Uridine ⇌ UDP + H+ + UMP in the cytosol. UTP:uridine 5'-phosphotransferase (EC 2.7.1.48), encoded by dpm:FNV33_07355.
- Uridine + dCTP ⇌ H+ + UMP + dCDP in the cytosol. dCTP:uridine 5'-phosphotransferase (EC 2.7.1.48), encoded by dpm:FNV33_07355.
- Uridine + TTP ⇌ H+ + UMP + dTDP in the cytosol. dTTP:uridine 5'-phosphotransferase (EC 2.7.1.48), encoded by dpm:FNV33_07355.
- ATP + Uridine ⇌ ADP + H+ + UMP in the cytosol. ATP:uridine 5'-phosphotransferase (EC 2.7.1.48), encoded by dpm:FNV33_07355.
- dATP + Uridine ⇌ H+ + UMP + dADP in the cytosol. dATP:uridine 5'-phosphotransferase (EC 2.7.1.48), encoded by dpm:FNV33_07355.
- dATP + Cytidine ⇌ CMP + H+ + dADP in the cytosol. dATP:cytidine 5'-phosphotransferase (EC 2.7.1.48), encoded by dpm:FNV33_07355.
- ATP + H+ + dTMP ⇌ dTDP + ADP in the cytosol. Thymidylate Kinase (EC 2.7.4.12, 2.7.4.13, 2.7.4.9), encoded by dpm:FNV33_01740.
- TTP + Cytidine ⇌ CMP + H+ + dTDP in the cytosol. dTTP:cytidine 5'-phosphotransferase (EC 2.7.1.48), encoded by dpm:FNV33_07355.
- dCMP + ATP + H+ ⇌ dCDP + ADP in the cytosol. Cytidylate Kinase (EC 2.7.4.14, 2.7.4.25), encoded by dpm:FNV33_06200.
- dCTP + Cytidine ⇌ CMP + H+ + dCDP in the cytosol. dCTP:cytidine 5'-phosphotransferase (EC 2.7.1.48), encoded by dpm:FNV33_07355.
- CDP + trdrd ⇌ H2O + dCDP + trdox in the cytosol. 2'-Deoxycytidine diphosphate:oxidized-thioredoxin 2'-oxidoreductase (EC 1.17.4.1), encoded by jpo:G7058_09485 or dpm:FNV33_09010 or dpm:FNV33_09015.
- H2O + dCDP → Phosphate + 2 H+ + dCMP in the cytosol. dCDP nucleotidohydrolase (EC 3.6.1.12, 3.6.1.6), encoded by mpli:E1742_19385.
- H2O + dCMP → Deoxycytidine + Phosphate in the cytosol. 5'-Nucleotidase (Dcmp) (EC 3.1.3.-, 3.1.3.5), encoded by vdn:NCTC11831_00268 or dpm:FNV33_00950 or bih:BIP78_1623.
- H2O + H+ + Deoxycytidine ⇌ NH3 + Deoxyuridine in the cytosol. Deoxycytidine aminohydrolase (EC 3.5.4.14, 3.5.4.5), encoded by dpm:FNV33_04865 or sagp:V193_04415.
- Phosphate + Deoxyuridine ⇌ Uracil + deoxyribose-1-phosphate in the cytosol. deoxyuridine:orthophosphate 2-deoxy-D-ribosyltransferase (EC 2.4.2.1, 2.4.2.23, 2.4.2.3), encoded by dpm:FNV33_05160 or dpm:FNV33_07560.
- Uracil + PRPP → PPi + H+ + UMP in the cytosol. UMP diphosphorylase (EC 2.4.2.9), encoded by dpm:FNV33_07650.
- Phosphate + Uridine ⇌ Uracil + Ribose 1-phosphate in the cytosol. Uridine:Phosphate Alpha-D-Ribosyltransferase (EC 2.4.2.2, 2.4.2.3), encoded by dpm:FNV33_07560.
- Uracil + ribose-5-phosphate ⇌ H2O + Pseudouridine 5'-phosphate in the cytosol. 5-ribosyluracil 5-phosphate synthetase (EC 3.2.-.-, 4.2.1.70), encoded by dpm:FNV33_06670.
- Pseudouridine + ATP ⇌ Pseudouridine 5'-phosphate + ADP + H+ in the cytosol. ATP:pseudouridine 5'-phosphotransferase (EC 2.7.1.83), encoded by dpm:FNV33_06665.
- Cytosine + Ribose 1-phosphate → Phosphate + Cytidine in the cytosol. Cytidine:orthophosphate alpha-D-ribosyltransferase (EC 2.4.2.2), encoded by dpm:FNV33_07560.
- UTP + Cytidine ⇌ UDP + CMP + H+ in the cytosol. UTP:cytidine 5'-phosphotransferase (EC 2.7.1.48), encoded by dpm:FNV33_07355.
- dUTP + Cytidine ⇌ CMP + H+ + dUDP in the cytosol. dUTP:cytidine 5'-phosphotransferase (EC 2.7.1.48), encoded by dpm:FNV33_07355.
- UDP + trdrd ⇌ H2O + dUDP + trdox in the cytosol. 2'-Deoxyuridine 5'-diphosphate:oxidized-thioredoxin (EC 1.17.4.1), encoded by jpo:G7058_09485 or dpm:FNV33_09010 or dpm:FNV33_09015.
- trdox + NADPH + H+ ⇌ trdrd + NADP in the cytosol. Thioredoxin Reductase (Nadph) (EC 1.6.4.5, 1.8.1.9), encoded by fbu:UJ101_00251 or dpm:FNV33_08380 or tfa:BW733_11380 or chy:CHY_0560 or dpm:FNV33_03885.
- dGTP + Cytidine ⇌ CMP + H+ + dGDP in the cytosol. dGTP:cytidine 5'-phosphotransferase (EC 2.7.1.48), encoded by dpm:FNV33_07355.
- ATP + Cytidine ⇌ ADP + CMP + H+ in the cytosol. ATP:cytidine 5'-phosphotransferase (EC 2.7.1.-, 2.7.1.213, 2.7.1.48), encoded by dpm:FNV33_07355.
- GTP + Cytidine ⇌ GDP + CMP + H+ in the cytosol. GTP:cytidine 5'-phosphotransferase (EC 2.7.1.-, 2.7.1.48), encoded by dpm:FNV33_07355.
- Phosphate + Thymidine ⇌ deoxyribose-1-phosphate + Thymine in the cytosol. Thymidine:Phosphate Deoxy-Alpha-D-Ribosyltransferase (EC 2.4.2.2, 2.4.2.4), encoded by dpm:FNV33_07560.
- 5-Methylcytosine + H2O + H+ ⇌ Thymine + NH3 in the cytosol. 5-Methylcytosine aminohydrolase (EC 3.5.4.1), encoded by htq:FRZ44_21780 or rhl:LPU83_pLPU83d0406.
- 5-10-Methylenetetrahydrofolate + dUMP → dTMP + Dihydrofolate in the cytosol. 5,10-Methylenetetrahydrofolate:dUMP C-methyltransferase (EC 2.1.1.45), encoded by dpm:FNV33_04500.
- dTMP + H2O → Thymidine + Phosphate in the cytosol. 5'-nucleotidase (dTMP) (EC 3.1.3.35, 3.1.3.5), encoded by vdn:NCTC11831_00268 or dpm:FNV33_00950 or bih:BIP78_1623.
- Thymidine + ATP ⇌ dTMP + ADP + H+ in the cytosol. ATP:thymidine 5'-phosphotransferase (EC 2.7.1.21), encoded by dpm:FNV33_07670.
- Orotidylic acid + PPi + H+ ⇌ PRPP + Orotate in the cytosol. OPRT (EC 2.4.2.10), encoded by dpm:FNV33_07815.
- NAD + S-Dihydroorotate ⇌ NADH + Orotate + H+ in the cytosol. (S)-Dihydroorotate:Nad+ Oxidoreductase (EC 1.3.1.14, 1.3.3.2), encoded by dpm:FNV33_07795.
- CMP + ATP + H+ ⇌ CDP + ADP in the cytosol. Cytidylate Kinase (EC 2.7.4.14, 2.7.4.25), encoded by dpm:FNV33_06200.
- 2',3'-Cyclic UMP + H2O ⇌ 3'-UMP + H+ in the cytosol. 2',3'-Cyclic UMP 3'-nucleotidohydrolase (EC 3.1.4.16), encoded by pbv:AR543_04645 or dpm:FNV33_02530.
- H2O + 3'-UMP → Uridine + Phosphate in the cytosol. 3'-nucleotidase (3'-UMP) (EC 3.1.3.6), encoded by pbv:AR543_04645 or dpm:FNV33_02530.
- 2',3'-Cyclic CMP + H2O ⇌ 3'-CMP + H+ in the cytosol. 2',3'-Cyclic CMP 3'-nucleotidohydrolase (EC 3.1.4.16), encoded by pbv:AR543_04645 or dpm:FNV33_02530.
- H2O + 3'-CMP → Cytidine + Phosphate in the cytosol. 3'-nucleotidase (3'-cMP) (EC 3.1.3.6), encoded by pbv:AR543_04645 or dpm:FNV33_02530.
- Cytosine + H2O + H+ → NH3 + Uracil in the cytosol. Cytosine aminohydrolase (EC 3.5.4.1), encoded by htq:FRZ44_21780 or rhl:LPU83_pLPU83d0406.
- H2O + CMP → Phosphate + Cytidine in the cytosol. Cytidine-5'-Monophosphate Phosphohydrolase (EC 3.1.3.5, 3.1.3.91), encoded by dpm:FNV33_00950 or bih:BIP78_1623.
- H2O + ATP + L-Glutamine + UTP → ADP + Phosphate + L-Glutamate + CTP + 2 H+ in the cytosol. CTP synthase (EC 6.3.4.2), encoded by dpm:FNV33_02030.
- ATP + NH3 + UTP → ADP + Phosphate + CTP + 2 H+ in the cytosol. Utp:Ammonia Ligase (Adp-Forming) (EC 6.3.4.2), encoded by dpm:FNV33_02030.
- H2O + 2 ATP + L-Glutamine + H2CO3 → Carbamoylphosphate + 2 ADP + Phosphate + L-Glutamate + 2 H+ in the cytosol. CARBPSYN-RXN (EC 6.3.5.5), encoded by haxi:HAALTHF_04080n or aamy:GFC30_1133.
- L-Aspartate + Carbamoylphosphate → Phosphate + H+ + N-Carbamoyl-L-aspartate in the cytosol. ASPCARBTRANS-RXN (EC 2.1.3.2), encoded by dpm:FNV33_07805.
- N-Carbamoyl-L-aspartate + H+ ⇌ H2O + S-Dihydroorotate in the cytosol. Dihydroorotase (EC 3.5.2.3), encoded by dpm:FNV33_07800.
- dCTP + H2O → PPi + 2 H+ + dCMP in the cytosol. dCTP nucleotidohydrolase (EC 3.6.1.12, 3.6.1.65, 3.6.1.9), encoded by mpli:E1742_19385.
- H+ + Orotidylic acid → CO2 + UMP in the cytosol. ODCase (EC 4.1.1.23), encoded by dpm:FNV33_07820.